One subsystem of Path2Models BMID000000141732, a genome-scale metabolic model of Pasteurella multocida (strain HN06): 1 reaction and 4 genes.
The model assigns no subsystems; reactions are grouped by the KEGG pathway of their KEGG reaction, so a group may be only a fragment of its pathway. Arrows are two-way because the pipeline did not curate directions.

reaction | equation | compartment | EC | gene rule | PMID
Acetyl-CoA:carbon-dioxide ligase (ADP-forming) | H(+) + malonyl-CoA(5-) + ADP + phosphate <=> acetyl-CoA(4-) + ATP + bicarbonate | intracellular | 6.4.1.2 | PMCN06_0136 or PMCN06_0137 or PMCN06_0666 or PMCN06_1001 | -

Genes: PMCN06_0136, PMCN06_0137, PMCN06_0666, PMCN06_1001

Subsystem: Tetracycline biosynthesis